Cardiolipin Biosynthesis CL(i-14:0/a-13:0/18:2(9Z,11Z)/i-17:0)[rac] (PW363962)

Organism: Homo sapiens
Category: Metabolic

Reactions among these elements:
1. Dihydroxyacetone phosphate + NADH => Glycerol 3-phosphate + NAD; catalysed by Glycerol-3-phosphate dehydrogenase [NAD(+)], cytoplasmic (GPD1)
2. Isotetradecanoyl-CoA + Glycerol 3-phosphate => Coenzyme A + LysoPA(i-14:0/0:0); catalysed by Glycerol-3-phosphate acyltransferase (GPAM)
3. LysoPA(i-14:0/0:0) + Anteisotridecanoyl-CoA => PA(i-14:0/a-13:0) + Coenzyme A; catalysed by 1-Acyl-sn-glycerol-3-phosphate acyltransferase epsilon (AGPAT5)
4. Cytidine triphosphate + PA(i-14:0/a-13:0) => Pyrophosphate + CDP-DG(i-14:0/a-13:0); catalysed by Phosphatidate cytidylyltransferase 2 (CDS2)
5. CDP-DG(i-14:0/a-13:0) + Glycerol 3-phosphate => PGP(i-14:0/a-13:0) + Cytidine monophosphate; catalysed by CDP-diacylglycerol--glycerol-3-phosphate 3-phosphatidyltransferase, mitochondrial (PGS1)

Proteins:
Glycerol-3-phosphate dehydrogenase [NAD(+)], cytoplasmic (GPD1, P21695); 1-Acyl-sn-glycerol-3-phosphate acyltransferase epsilon (AGPAT5, Q9NUQ2); Phosphatidate cytidylyltransferase 2 (CDS2, O95674); CDP-diacylglycerol--glycerol-3-phosphate 3-phosphatidyltransferase, mitochondrial (PGS1, Q32NB8); Phosphatidylglycerophosphatase and protein-tyrosine phosphatase 1 (PTPMT1, Q8WUK0); Cardiolipin synthase (CRLS1, Q9UJA2); Glycerol-3-phosphate acyltransferase

Genes in the diagram:
GPAM

Metabolites:
Anteisotridecanoyl-CoA; CDP-DG(18:2(9Z,11Z)/i-17:0); CDP-DG(i-14:0/a-13:0); Coenzyme A; Cytidine monophosphate; Cytidine triphosphate; Dihydroxyacetone phosphate; Glycerol 3-phosphate; Hydrogen Ion; Isotetradecanoyl-CoA; LysoPA(i-14:0/0:0); NAD; NADH; PA(i-14:0/a-13:0); PG(16:0/16:0); PGP(i-14:0/a-13:0); Phosphate; Pyrophosphate; Water

Summary:
Cardiolipin (CL) is an important component of the inner mitochondrial membrane where it constitutes about 20% of the total lipid composition. It is essential for the optimal function of numerous enzymes that are involved in mitochondrial energy metabolism (Wikipedia). Cardiolipin biosynthesis occurs mainly in the mitochondria, but there also exists an alternative synthesis route for CDP-diacylglycerol that takes place in the endoplasmic reticulum. This second route may supplement this pathway. All membrane-localized enzymes are coloured dark green in the image. First, dihydroxyacetone phosphate (or glycerone phosphate) from glycolysis is used by the cytosolic enzyme glycerol-3-phosphate dehydrogenase [NAD(+)] to synthesize sn-glycerol 3-phosphate. Second, the mitochondrial outer membrane enzyme glycerol-3-phosphate acyltransferase esterifies an acyl-group to the sn-1 position of sn-glycerol 3-phosphate to form 1-acyl-sn-glycerol 3-phosphate (lysophosphatidic acid or LPA). Third, the enzyme 1-acyl-sn-glycerol-3-phosphate acyltransferase converts LPA into phosphatidic acid (PA or 1,2-diacyl-sn-glycerol 3-phosphate) by esterifying an acyl-group to the sn-2 position of the glycerol backbone. PA is then transferred to the inner mitochondrial membrane to continue cardiolipin synthesis. Fourth, magnesium-dependent phosphatidate cytidylyltransferase catalyzes the conversion of PA into CDP-diacylglycerol. Fifth, CDP-diacylglycerol--glycerol-3-phosphate 3-phosphatidyltransferase synthesizes phosphatidylglycerophosphate (PGP). Sixth, phosphatidylglycerophosphatase and protein-tyrosine phosphatase dephosphorylates PGP to form phosphatidylglycerol (PG). Last, cardiolipin synthase catalyzes the synthesis of cardiolipin by transferring a phosphatidyl group from a second CDP-diacylglycerol to PG. It requires a divalent metal cation cofactor.

References:
PMID 16678169, PMID 21173190, PMID 22409430, PMID 16460752